Pathway: Folate biosynthesis - Halorubrum sp. BOL3-1
KEGG pathway halb00790
Organism: Halorubrum sp. BOL3-1 (Prokaryotes > Archaea > Methanobacteriota > Halorubrum)
The steps and any description are KEGG's general ones. This genome's genes are matched to them by orthology.
Class: Metabolism > Metabolism of cofactors and vitamins

Molybdenum cofactor biosynthesis, GTP => molybdenum cofactor (module M00880, complete in this genome)
1. GTP => (8S)-3',8-Cyclo-7,8-dihydroguanosine 5'-triphosphate. GTP + S-Adenosyl-L-methionine + Reduced acceptor <=> (8S)-3',8-Cyclo-7,8-dihydroguanosine 5'-triphosphate + 5'-Deoxyadenosine + L-Methionine + Acceptor (R09394, EC 4.1.99.22). Catalysed by GTP 3',8-cyclase: moaA (EKH57_01660).
2. (8S)-3',8-Cyclo-7,8-dihydroguanosine 5'-triphosphate => Precursor Z. (8S)-3',8-Cyclo-7,8-dihydroguanosine 5'-triphosphate + H2O <=> Precursor Z + Diphosphate (R11372, EC 4.6.1.17). Catalysed by cyclic pyranopterin monophosphate synthase: moaC (EKH57_03975).
3. Precursor Z => Molybdopterin. Precursor Z + 2 Thiocarboxy-[sulfur-carrier protein] <=> Molybdopterin + 2 Sulfur-carrier protein (R09395, EC 2.8.1.12). Catalysed by molybdopterin synthase catalytic subunit: EKH57_13225.
4. Molybdopterin => Adenylated molybdopterin. ATP + Molybdopterin <=> Diphosphate + Adenylated molybdopterin (R09726, EC 2.7.7.75). Catalysed by molybdopterin adenylyltransferase: EKH57_04200, EKH57_06115.
5. Adenylated molybdopterin => Molybdoenzyme molybdenum cofactor. Adenylated molybdopterin + Molybdate <=> Molybdoenzyme molybdenum cofactor + AMP + H2O (R09735, EC 2.10.1.1). Catalysed by molybdopterin molybdotransferase: EKH57_05985, EKH57_05990.

Further reactions
  7,8-Dihydroneopterin => 6-(Hydroxymethyl)-7,8-dihydropterin. 7,8-Dihydroneopterin <=> Glycolaldehyde + 6-(Hydroxymethyl)-7,8-dihydropterin (R03504, EC 4.1.2.25). Catalysed by dihydroneopterin aldolase: EKH57_11655.
  6-(Hydroxymethyl)-7,8-dihydropterin => 6-Hydroxymethyl-7,8-dihydropterin diphosphate. ATP + 6-(Hydroxymethyl)-7,8-dihydropterin <=> AMP + 6-Hydroxymethyl-7,8-dihydropterin diphosphate (R03503, EC 2.7.6.3). Catalysed by 2-amino-4-hydroxy-6-hydroxymethyldihydropteridine diphosphokinase: EKH57_02975.
  6-(Hydroxymethyl)-7,8-dihydropterin => Dihydropteroate. 6-(Hydroxymethyl)-7,8-dihydropterin + 4-Aminobenzoate <=> Dihydropteroate + H2O (R03066, EC 2.5.1.15). Catalysed by dihydropteroate synthase: folP (EKH57_02970); dihydrofolate synthase / dihydropteroate synthase: folP (EKH57_15400), folP (EKH57_10060).
  6-Hydroxymethyl-7,8-dihydropterin diphosphate => Dihydropteroate. 6-Hydroxymethyl-7,8-dihydropterin diphosphate + 4-Aminobenzoate <=> Diphosphate + Dihydropteroate (R03067, EC 2.5.1.15). Catalysed by dihydropteroate synthase: folP; dihydrofolate synthase / dihydropteroate synthase: folP.
  Dihydropteroate => Dihydrofolate. ATP + Dihydropteroate + L-Glutamate <=> ADP + Orthophosphate + Dihydrofolate (R02237, EC 6.3.2.12). Catalysed by dihydrofolate synthase / dihydropteroate synthase: folP.
  Dihydrofolate <=> Tetrahydrofolate. Tetrahydrofolate + NAD+ <=> Dihydrofolate + NADH + H+ (R00936, EC 1.5.1.3). Catalysed by dihydrofolate reductase: EKH57_14485, EKH57_09660.
  Dihydrofolate <=> Tetrahydrofolate. Tetrahydrofolate + NADP+ <=> Dihydrofolate + NADPH + H+ (R00939, EC 1.5.1.3). Catalysed by dihydrofolate reductase: EKH57_14485, EKH57_09660.
  7,8-Dihydroneopterin 3'-triphosphate => 6-Carboxy-5,6,7,8-tetrahydropterin. 7,8-Dihydroneopterin 3'-triphosphate + H2O <=> 6-Carboxy-5,6,7,8-tetrahydropterin + Acetaldehyde + Triphosphate (R09959, EC 4.1.2.50). Catalysed by 6-pyruvoyltetrahydropterin/6-carboxytetrahydropterin synthase: EKH57_07655.
  7,8-Dihydroneopterin 3'-triphosphate => 6-Pyruvoyltetrahydropterin. 7,8-Dihydroneopterin 3'-triphosphate <=> 6-Pyruvoyltetrahydropterin + Triphosphate (R04286, EC 4.2.3.12). Catalysed by 6-pyruvoyltetrahydropterin/6-carboxytetrahydropterin synthase: EKH57_07655.
  GTP => 7,8-Dihydroneopterin 2',3'-cyclic phosphate. GTP + H2O <=> 7,8-Dihydroneopterin 2',3'-cyclic phosphate + Formate + Diphosphate (R10348, EC 3.5.4.39). Catalysed by GTP cyclohydrolase IV: EKH57_13840.
  Dihydrofolate <=> Folate. Dihydrofolate + NAD+ <=> Folate + NADH + H+ (R02235, EC 1.5.1.3). Catalysed by dihydrofolate reductase: EKH57_14485, EKH57_09660.
  Folate => Tetrahydrofolate. Tetrahydrofolate + 2 NAD+ <=> Folate + 2 NADH + 2 H+ (R00937, EC 1.5.1.3). Catalysed by dihydrofolate reductase: EKH57_14485, EKH57_09660.
  Folate => Tetrahydrofolate. Tetrahydrofolate + 2 NADP+ <=> Folate + 2 NADPH + 2 H+ (R00940, EC 1.5.1.3). Catalysed by dihydrofolate reductase: EKH57_14485, EKH57_09660.
  Dihydrofolate <=> Folate. Dihydrofolate + NADP+ <=> Folate + NADPH + H+ (R02236, EC 1.5.1.3). Catalysed by dihydrofolate reductase: EKH57_14485, EKH57_09660.
  4a-Hydroxytetrahydrobiopterin => Dihydrobiopterin. 4a-Hydroxytetrahydrobiopterin <=> Dihydrobiopterin + H2O (R04734, EC 4.2.1.96). Catalysed by 4a-hydroxytetrahydrobiopterin dehydratase: EKH57_06025, EKH57_15295.
  7,8-Dihydrobiopterin => Tetrahydrobiopterin. Tetrahydrobiopterin + NADP+ <=> 7,8-Dihydrobiopterin + NADPH + H+ (R11765, EC 1.5.1.3). Catalysed by dihydrofolate reductase: EKH57_14485, EKH57_09660.
  Molybdoenzyme molybdenum cofactor => Guanylyl molybdenum cofactor. Molybdoenzyme molybdenum cofactor + GTP <=> Guanylyl molybdenum cofactor + Diphosphate (R11581, EC 2.7.7.77). Catalysed by molybdenum cofactor guanylyltransferase: EKH57_16955.
  5-Phospho-alpha-D-ribose 1-diphosphate + 4-Hydroxybenzoate => 4-(beta-D-Ribofuranosyl)phenol 5'-phosphate. 5-Phospho-alpha-D-ribose 1-diphosphate + 4-Hydroxybenzoate <=> 4-(beta-D-Ribofuranosyl)phenol 5'-phosphate + CO2 + Diphosphate (R11102, EC 2.4.2.54). Catalysed by beta-ribofuranosylaminobenzene 5'-phosphate synthase: EKH57_15200.

Modules complete in this genome
  Molybdenum cofactor biosynthesis, GTP => molybdenum cofactor (M00880)
